One subsystem of AGORA2 Salmonella enterica subsp enterica serovar Enteritidis str 648901 6 18, a genome-scale metabolic model of Salmonella enterica subsp enterica serovar Enteritidis str 648901 6 18, version 2.01: 5 reactions and 7 genes.

reaction | equation | compartment | EC | gene rule | PMID
Dimethylallyltranstransferase | Dimethylallyl diphosphate + Isopentenyl diphosphate -> Geranyl diphosphate + Diphosphate | cytosol | 2.5.1.1 | (WP_000348077.1 or SEEE1616_RS32120) and (SEEE1616_RS41890 or WP_001047354.1) and unknown genes | -
Geranyltranstransferase | Geranyl diphosphate + Isopentenyl diphosphate -> Farnesyl diphosphate + Diphosphate | cytosol | 2.5.1.10 | (unknown gene and (SEEE1616_RS32120 or WP_000348077.1) and (WP_001047354.1 or SEEE1616_RS41890) and unknown gene) or (SEEE1616_RS32120 or WP_000348077.1) | -
Farnesyltranstransferase | Farnesyl diphosphate + Isopentenyl diphosphate -> 2-trans,6-trans,10-trans-geranylgeranyl diphosphate(3-) + Diphosphate | cytosol | 2.5.1.29 | SEEE1616_RS41890 or WP_001047354.1 | -
Farnesyltranstransferase (Trans, Trans, Cis-Geranylgeranyl Diphosphate-Generating) | Farnesyl diphosphate + Isopentenyl diphosphate -> Diphosphate + trans,trans,cis-Geranylgeranyl diphosphate | cytosol | 2.5.1.- | SEEE1616_RS35250 | -
Squalene epoxidase (nad[c]) | H+ + NADH + O2 + squalene -> (S)-2,3-epoxysqualene + H2O + NAD+ | cytosol | - | WP_000826825.1 or WP_000122629.1 | -

Subsystem: Cholesterol metabolism